A KEGG organism pathway
Organism: Oricola thermophila (Prokaryotes > Bacteria > Alphaproteobacteria > Oricola) (part 7 of 8)
The steps and any description are KEGG's general ones. This genome's genes are matched to them by orthology.

Further reactions
  myo-Inositol <=> 2,4,6/3,5-Pentahydroxycyclohexanone. myo-Inositol + NAD+ <=> 2,4,6/3,5-Pentahydroxycyclohexanone + NADH + H+ (R01183, EC 1.1.1.18). Catalysed by myo-inositol 2-dehydrogenase / D-chiro-inositol 1-dehydrogenase: iolG (HTY61_08630), HTY61_17285.
  2,4,6/3,5-Pentahydroxycyclohexanone <=> 3D-3,5/4-Trihydroxycyclohexane-1,2-dione. 2,4,6/3,5-Pentahydroxycyclohexanone <=> 3D-3,5/4-Trihydroxycyclohexane-1,2-dione + H2O (R02782, EC 4.2.1.44). Catalysed by inosose dehydratase: iolE (HTY61_08655).
  3D-3,5/4-Trihydroxycyclohexane-1,2-dione <=> 5-Deoxy-D-glucuronate. 3D-3,5/4-Trihydroxycyclohexane-1,2-dione + H2O <=> 5-Deoxy-D-glucuronate (R08603, EC 3.7.1.22). Catalysed by 3D-(3,5/4)-trihydroxycyclohexane-1,2-dione acylhydrolase (decyclizing): iolD (HTY61_08650).
  5-Deoxy-D-glucuronate <=> 2-Deoxy-5-keto-D-gluconic acid (R08503, EC 5.3.1.30). Catalysed by 5-deoxy-glucuronate isomerase: iolB (HTY61_08665).
  Menaquinone <=> Menaquinol. Menaquinone + H+ + NADH <=> Menaquinol + NAD+ (R02964, EC 1.6.5.2). Catalysed by NAD(P)H dehydrogenase (quinone): wrbA (HTY61_01060); NAD(P)H dehydrogenase (quinone): HTY61_09360, HTY61_11365.
  3,4-Dihydroxybenzoate <=> 4-Carboxy-2-hydroxymuconate semialdehyde. 3,4-Dihydroxybenzoate + Oxygen <=> 4-Carboxy-2-hydroxymuconate semialdehyde (R01632, EC 1.13.11.8). Catalysed by protocatechuate 4,5-dioxygenase, alpha chain: HTY61_00095, ligA (HTY61_01660); protocatechuate 4,5-dioxygenase, beta chain: HTY61_00090, HTY61_01665.
  4-Hydroxybenzoate <=> 3,4-Dihydroxybenzoate. 4-Hydroxybenzoate + Oxygen + NADPH + H+ <=> 3,4-Dihydroxybenzoate + NADP+ + H2O (R01298, EC 1.14.13.2). Catalysed by p-hydroxybenzoate 3-monooxygenase: pobA (HTY61_05095).
  2-Polyprenyl-6-methoxyphenol <=> 2-Polyprenyl-6-methoxy-1,4-benzoquinone. 2-Polyprenyl-6-methoxyphenol + Oxygen <=> 2-Polyprenyl-6-methoxy-1,4-benzoquinone + H2O (R08773, EC 1.14.13.-). Catalysed by 2-octaprenyl-6-methoxyphenol hydroxylase: HTY61_06530, HTY61_16160.
  2-Polyprenyl-6-methoxy-1,4-benzoquinone <=> 2-Polyprenyl-3-methyl-6-methoxy-1,4-benzoquinone. 2-Polyprenyl-6-methoxy-1,4-benzoquinone + S-Adenosyl-L-methionine <=> 2-Polyprenyl-3-methyl-6-methoxy-1,4-benzoquinone + S-Adenosyl-L-homocysteine (R08774). Catalysed by demethylmenaquinone methyltransferase / 2-methoxy-6-polyprenyl-1,4-benzoquinol methylase: ubiE.
  Links Ubiquinol and Ubiquinone. 2 Ubiquinol + Oxygen + 4 H+ <=> 2 Ubiquinone + 2 H2O + 4 H+ (R11325, EC 7.1.1.7). Catalysed by cytochrome bd ubiquinol oxidase subunit I: HTY61_00320; cytochrome bd ubiquinol oxidase subunit II: cydB (HTY61_00315).
  Carboxynorspermidine <=> Norspermidine. Carboxynorspermidine <=> Norspermidine + CO2 (R09082, EC 4.1.1.96). Catalysed by carboxynorspermidine decarboxylase: HTY61_09095.
  meso-2,6-Diaminoheptanedioate <=> UDP-N-acetylmuramoyl-L-alanyl-gamma-D-glutamyl-meso-2,6-diaminopimelate. ATP + UDP-N-acetylmuramoyl-L-alanyl-D-glutamate + meso-2,6-Diaminoheptanedioate <=> ADP + Orthophosphate + UDP-N-acetylmuramoyl-L-alanyl-gamma-D-glutamyl-meso-2,6-diaminopimelate (R02788, EC 6.3.2.13). Catalysed by UDP-N-acetylmuramoyl-L-alanyl-D-glutamate--2,6-diaminopimelate ligase: HTY61_01310.
  UDP-N-acetylmuramoyl-L-alanyl-gamma-D-glutamyl-meso-2,6-diaminopimelate <=> UDP-N-acetylmuramoyl-L-alanyl-D-glutamyl-6-carboxy-L-lysyl-D-alanyl-D-alanine. ATP + UDP-N-acetylmuramoyl-L-alanyl-gamma-D-glutamyl-meso-2,6-diaminopimelate + D-Alanyl-D-alanine <=> ADP + Orthophosphate + UDP-N-acetylmuramoyl-L-alanyl-D-glutamyl-6-carboxy-L-lysyl-D-alanyl-D-alanine (R04617, EC 6.3.2.10). Catalysed by UDP-N-acetylmuramoyl-tripeptide--D-alanyl-D-alanine ligase: HTY61_01315.
  UDP-N-acetylmuramoyl-L-alanyl-D-glutamyl-6-carboxy-L-lysyl-D-alanyl-D-alanine <=> Undecaprenyl-diphospho-N-acetylmuramoyl-L-alanyl-D-glutamyl-meso-2,6-diaminopimeloyl-D-alanyl-D-alanine. UDP-N-acetylmuramoyl-L-alanyl-D-glutamyl-6-carboxy-L-lysyl-D-alanyl-D-alanine + di-trans,poly-cis-Undecaprenyl phosphate <=> UMP + Undecaprenyl-diphospho-N-acetylmuramoyl-L-alanyl-D-glutamyl-meso-2,6-diaminopimeloyl-D-alanyl-D-alanine (R05630, EC 2.7.8.13). Catalysed by phospho-N-acetylmuramoyl-pentapeptide-transferase: HTY61_01320.
  Undecaprenyl-diphospho-N-acetylmuramoyl-L-alanyl-D-glutamyl-meso-2,6-diaminopimeloyl-D-alanyl-D-alanine <=> Undecaprenyl-diphospho-N-acetylmuramoyl-(N-acetylglucosamine)-L-alanyl-D-glutamyl-meso-2,6-diaminopimeloyl-D-alanyl-D-alanine. Undecaprenyl-diphospho-N-acetylmuramoyl-L-alanyl-D-glutamyl-meso-2,6-diaminopimeloyl-D-alanyl-D-alanine + UDP-N-acetyl-alpha-D-glucosamine <=> Undecaprenyl-diphospho-N-acetylmuramoyl-(N-acetylglucosamine)-L-alanyl-D-glutamyl-meso-2,6-diaminopimeloyl-D-alanyl-D-alanine + UDP (R05032, EC 2.4.1.227). Catalysed by UDP-N-acetylglucosamine--N-acetylmuramyl-(pentapeptide) pyrophosphoryl-undecaprenol N-acetylglucosamine transferase: murG (HTY61_01335).
  UDP-glucose <=> D-Glucose 1-phosphate. UDP-glucose + H2O <=> UMP + D-Glucose 1-phosphate (R00287, EC 3.6.1.9). Catalysed by nucleoside triphosphate diphosphatase: mazG.
  Sucrose <=> D-Glucose + D-Fructose. Sucrose + H2O <=> D-Fructose + D-Glucose (R00801, EC 3.2.1.20). Catalysed by alpha-glucosidase: HTY61_13760.
  Sucrose <=> D-Glucose 1-phosphate. Sucrose + Orthophosphate <=> D-Fructose + D-Glucose 1-phosphate (R00803, EC 2.4.1.7). Catalysed by sucrose phosphorylase: HTY61_01150.
  UDP-glucose <=> alpha,alpha'-Trehalose 6-phosphate. UDP-glucose + alpha-D-Glucose 6-phosphate <=> UDP + alpha,alpha'-Trehalose 6-phosphate (R02737, EC 2.4.1.15). Catalysed by trehalose 6-phosphate synthase: HTY61_04530.
  alpha,alpha'-Trehalose 6-phosphate <=> alpha,alpha-Trehalose. alpha,alpha'-Trehalose 6-phosphate + H2O <=> alpha,alpha-Trehalose + Orthophosphate (R02778, EC 3.1.3.12). Catalysed by trehalose 6-phosphate phosphatase: otsB (HTY61_04535).
  UDP-glucose <=> Cellulose. UDP-glucose + Cellulose <=> UDP + Cellulose (R02889, EC 2.4.1.12). Catalysed by cellulose synthase (UDP-forming): bcsA (HTY61_08675).
  Cellobiose <=> D-Glucose. Cellobiose + H2O <=> 2 D-Glucose (R00306, EC 3.2.1.21). Catalysed by beta-glucosidase: HTY61_17520.
  Cellodextrin <=> Cellobiose. Cellodextrin + (n-2) H2O <=> (n-2) D-Glucose + Cellobiose (R02887, EC 3.2.1.21). Catalysed by beta-glucosidase: HTY61_17520.
  beta-D-Glucoside <=> D-Glucose. beta-D-Glucoside + H2O <=> D-Glucose + ROH (R03527, EC 3.2.1.21). Catalysed by beta-glucosidase: HTY61_17520.
  D-Glucuronolactone <=> D-Glucarate. D-Glucuronolactone + NAD+ + 2 H2O <=> D-Glucarate + NADH + H+ (R02957, EC 1.2.1.3). Catalysed by aldehyde dehydrogenase (NAD+): HTY61_05285, HTY61_07475, HTY61_08405, HTY61_12915, HTY61_14255.
  2,5-Dioxopentanoate <=> 2-Oxoglutarate. 2,5-Dioxopentanoate + NAD+ + H2O <=> 2-Oxoglutarate + NADH + H+ (R11768, EC 1.2.1.-). Catalysed by alpha-ketoglutaric semialdehyde dehydrogenase: HTY61_17800.
  2-Dehydro-3-deoxy-L-arabinonate <=> 2,5-Dioxopentanoate. 2-Dehydro-3-deoxy-L-arabinonate <=> 2,5-Dioxopentanoate + H2O (R02278, EC 4.2.1.43). Catalysed by 2-keto-3-deoxy-L-arabinonate dehydratase: HTY61_17225.
  L-Arabinonate <=> 2-Dehydro-3-deoxy-L-arabinonate. L-Arabinonate <=> 2-Dehydro-3-deoxy-L-arabinonate + H2O (R02522, EC 4.2.1.25). Catalysed by L-arabonate dehydrase: HTY61_17215.
  O-Succinyl-L-homoserine <=> L-Homocysteine. O-Succinyl-L-homoserine + Hydrogen sulfide <=> L-Homocysteine + Succinate (R01288, EC 2.5.1.-). Catalysed by O-succinylhomoserine sulfhydrylase: HTY61_13280.
  Indole-3-acetaldehyde <=> Indole-3-acetate. Indole-3-acetaldehyde + NAD+ + H2O <=> Indole-3-acetate + NADH + H+ (R02678, EC 1.2.1.3). Catalysed by aldehyde dehydrogenase (NAD+): HTY61_05285, HTY61_07475, HTY61_08405, HTY61_12915, HTY61_14255.
  Phenylacetyl-CoA <=> Phenylacetic acid. Phenylacetyl-CoA + H2O <=> Phenylacetic acid + CoA (R09840, EC 3.1.2.-). Catalysed by acyl-CoA thioesterase: paaI (HTY61_02760).
  L-Formylkynurenine <=> Formylanthranilate. L-Formylkynurenine + H2O <=> Formylanthranilate + L-Alanine (R03936, EC 3.7.1.3). Catalysed by kynureninase: kynU.
  Anthranilate <=> L-Kynurenine. L-Kynurenine + H2O <=> Anthranilate + L-Alanine (R00987, EC 3.7.1.3). Catalysed by kynureninase: kynU.
  3-Hydroxyanthranilate <=> Cinnavalininate. 2 3-Hydroxyanthranilate + 4 Oxygen <=> Cinnavalininate + 2 Superoxide + 2 Hydrogen peroxide + 2 H+ (R02670, EC 1.11.1.21). Catalysed by catalase-peroxidase: katG.
  Nicotinate D-ribonucleotide <=> Nicotinate. Nicotinate D-ribonucleotide + Diphosphate + ADP + Orthophosphate <=> Nicotinate + 5-Phospho-alpha-D-ribose 1-diphosphate + ATP + H2O + H+ (R01724, EC 6.3.4.21). Catalysed by nicotinate phosphoribosyltransferase: pncB (HTY61_15250).
  Nicotinate <=> Nicotinamide. Nicotinamide + H2O <=> Nicotinate + Ammonia (R01268, EC 3.5.1.19). Catalysed by nicotinamidase/pyrazinamidase: pncA (HTY61_15245).
  Nicotinate D-ribonucleotide <=> Deamino-NAD+. Deamino-NAD+ + H2O <=> AMP + Nicotinate D-ribonucleotide (R03004, EC 3.6.1.22, 3.6.1.9). Catalysed by NAD+ diphosphatase: nudC (HTY61_13715); nucleoside triphosphate diphosphatase: mazG.
  Nicotinate D-ribonucleotide <=> Nicotinate D-ribonucleoside. Nicotinate D-ribonucleotide + H2O <=> Nicotinate D-ribonucleoside + Orthophosphate (R03346, EC 3.1.3.5). Catalysed by 5'/3'-nucleotidase: surE; 5'-nucleotidase / UDP-sugar diphosphatase: HTY61_18995.
  Nicotinate D-ribonucleoside <=> Nicotinate. Nicotinate D-ribonucleoside + Orthophosphate <=> Nicotinate + alpha-D-Ribose 1-phosphate + H+ (R02295, EC 2.4.2.1). Catalysed by purine-nucleoside phosphorylase: HTY61_15425.
  NAD+ <=> NADP+. ATP + NAD+ <=> ADP + NADP+ (R00104, EC 2.7.1.23). Catalysed by NAD+ kinase: HTY61_04740.
  NAD+ <=> Nicotinamide. NAD+ + Histone N6-acetyl-L-lysine + H2O <=> Nicotinamide + Histone-L-lysine + O-Acetyl-ADP-ribose + H+ (R10633, EC 2.3.1.286). Catalysed by NAD-dependent protein deacetylase/lipoamidase: HTY61_10725.
  NAD+ <=> Nicotinamide. NAD+ + Protein N6-acetyl-L-lysine + H2O <=> Nicotinamide + Protein lysine + O-Acetyl-ADP-ribose + H+ (R10634, EC 2.3.1.286). Catalysed by NAD-dependent protein deacetylase/lipoamidase: HTY61_10725.
  NAD+ <=> NADP+. NADPH + NAD+ + H+ <=> NADP+ + NADH + H+ (R13176, EC 7.1.1.1). Catalysed by proton-translocating NAD(P)+ transhydrogenase subunit alpha: HTY61_13515; proton-translocating NAD(P)+ transhydrogenase subunit beta: HTY61_13510.
  dGDP <=> dGTP. dGTP + Pyruvate <=> dGDP + Phosphoenolpyruvate (R01858, EC 2.7.1.40). Catalysed by pyruvate kinase: pyk.
  dGDP <=> dGMP. ATP + dGMP <=> ADP + dGDP (R02090, EC 2.7.4.8). Catalysed by guanylate kinase: gmk.
  dCDP <=> dCMP. ATP + dCMP <=> ADP + dCDP (R01665, EC 2.7.4.25). Catalysed by CMP/dCMP kinase: HTY61_14615.
  4-Methyl-2-oxopentanoate <=> L-Leucine. L-Leucine + H2O + NAD+ <=> 4-Methyl-2-oxopentanoate + Ammonia + NADH + H+ (R01088, EC 1.4.1.9). Catalysed by leucine dehydrogenase: HTY61_16705.
  Links Enzyme N6-(lipoyl)lysine + 4-Methyl-2-oxopentanoate and [Dihydrolipoyllysine-residue (2-methylpropanoyl)transferase] S-(3-methylbutanoyl)dihydrolipoyllysine. 4-Methyl-2-oxopentanoate + Enzyme N6-(lipoyl)lysine <=> [Dihydrolipoyllysine-residue (2-methylpropanoyl)transferase] S-(3-methylbutanoyl)dihydrolipoyllysine + CO2 (R01702, EC 1.2.4.4). Catalysed by 2-oxoisovalerate dehydrogenase E1 component: HTY61_03275.
  2-(alpha-D-Mannosyl)-3-phosphoglycerate <=> 2-O-(alpha-D-Mannosyl)-D-glycerate. 2-(alpha-D-Mannosyl)-3-phosphoglycerate + H2O <=> 2-O-(alpha-D-Mannosyl)-D-glycerate + Orthophosphate (R05790, EC 3.1.3.70). Catalysed by mannosyl-3-phosphoglycerate phosphatase: HTY61_01160.
  L-Alanine <=> Pyruvate. L-Alanine + NAD+ + H2O <=> Pyruvate + Ammonia + NADH + H+ (R00396, EC 1.4.1.1). Catalysed by alanine dehydrogenase: ald (HTY61_04195).
  L-Alanine <=> D-Alanine (R00401, EC 5.1.1.1). Catalysed by alanine racemase: alr (HTY61_08205).
  Formate <=> CO2. Formate + NAD+ <=> H+ + CO2 + NADH (R00519, EC 1.17.1.9). Catalysed by formate dehydrogenase major subunit: fdhF (HTY61_01910); formate dehydrogenase iron-sulfur subunit: HTY61_01905; formate dehydrogenase subunit delta: HTY61_01920; formate dehydrogenase subunit gamma: HTY61_01900.
  L-Arginine <=> D-Arginine (R00567, EC 5.1.1.10). Catalysed by amino-acid racemase: HTY61_16785.
  D-Arginine <=> 5-Guanidino-2-oxopentanoate. D-Arginine + 2-Oxo acid <=> 5-Guanidino-2-oxopentanoate + D-Amino acid (R02924, EC 2.6.1.21). Catalysed by D-alanine transaminase: HTY61_06735.
  Indole <=> L-Tryptophan. L-Serine + Indole <=> L-Tryptophan + H2O (R00674, EC 4.2.1.20). Catalysed by tryptophan synthase alpha chain: HTY61_15705; tryptophan synthase beta chain: trpB.
  Pyridoxal phosphate <=> Pyridoxamine phosphate. Pyridoxamine phosphate + H2O + Oxygen <=> Pyridoxal phosphate + Ammonia + Hydrogen peroxide (R00277, EC 1.4.3.5). Catalysed by pyridoxamine 5'-phosphate oxidase: pdxH.
  Pyridoxamine phosphate <=> Pyridoxamine. ATP + Pyridoxamine <=> ADP + Pyridoxamine phosphate (R02493, EC 2.7.1.35). Catalysed by pyridoxine kinase: pdxY.
  D-Gluconic acid <=> D-Glucono-1,5-lactone. D-Glucono-1,5-lactone + H2O <=> D-Gluconic acid (R01519, EC 3.1.1.17). Catalysed by gluconolactonase: HTY61_11625.
  D-Glucono-1,5-lactone <=> beta-D-Glucose. beta-D-Glucose + NAD+ <=> D-Glucono-1,5-lactone + NADH + H+ (R01520, EC 1.1.1.47). Catalysed by glucose 1-dehydrogenase: HTY61_19220.
  D-Glucono-1,5-lactone <=> beta-D-Glucose. beta-D-Glucose + NADP+ <=> D-Glucono-1,5-lactone + NADPH + H+ (R01521, EC 1.1.1.47). Catalysed by glucose 1-dehydrogenase: HTY61_19220.
  D-Gluconic acid <=> 6-Phospho-D-gluconate. ATP + D-Gluconic acid <=> ADP + 6-Phospho-D-gluconate (R01737, EC 2.7.1.12). Catalysed by gluconokinase: HTY61_03040.
  2-Dehydro-3-deoxy-D-gluconate <=> (4S)-4,6-Dihydroxy-2,5-dioxohexanoate. 2-Dehydro-3-deoxy-D-gluconate + NAD+ <=> (4S)-4,6-Dihydroxy-2,5-dioxohexanoate + NADH + H+ (R01542, EC 1.1.1.127). Catalysed by 2-dehydro-3-deoxy-D-gluconate 5-dehydrogenase: kduD (HTY61_08825), HTY61_18750.
  Thymine <=> Thymidine. Thymidine + Orthophosphate <=> Thymine + 2-Deoxy-D-ribose 1-phosphate (R01570, EC 2.4.2.4). Catalysed by thymidine phosphorylase: deoA (HTY61_15430).
  Thymidine <=> dTMP. ATP + Thymidine <=> ADP + dTMP (R01567, EC 2.7.1.21). Catalysed by thymidine kinase: HTY61_00580.
  dTTP <=> dTMP. dTTP + H2O <=> dTMP + Diphosphate (R11323, EC 3.6.1.9, 3.6.1.-). Catalysed by nucleoside triphosphate diphosphatase: mazG; nucleoside triphosphate pyrophosphatase: HTY61_01275, HTY61_15920.
  Thymidine <=> dTMP. dTMP + H2O <=> Thymidine + Orthophosphate (R01569, EC 3.1.3.5, 3.1.3.89). Catalysed by 5'/3'-nucleotidase: surE; 5'-nucleotidase: HTY61_08350; 5'-nucleotidase / UDP-sugar diphosphatase: HTY61_18995.
  3-Hydroxypimeloyl-CoA <=> 3-Oxopimeloyl-CoA. 3-Hydroxypimeloyl-CoA + NAD+ <=> 3-Oxopimeloyl-CoA + NADH + H+ (R05305, EC 1.1.1.35). Catalysed by 3-hydroxyacyl-CoA dehydrogenase / enoyl-CoA hydratase / 3-hydroxybutyryl-CoA epimerase: HTY61_13170; 3-hydroxyacyl-CoA dehydrogenase: HTY61_02745, HTY61_11455.
  Biotin <=> Biotinyl-5'-AMP. ATP + Biotin <=> Diphosphate + Biotinyl-5'-AMP (R01074, EC 6.3.4.15). Catalysed by BirA family transcriptional regulator, biotin operon repressor / biotin---[acetyl-CoA-carboxylase] ligase: HTY61_05560.
  Biotinyl-5'-AMP <=> Holo-[carboxylase]. Biotinyl-5'-AMP + Apo-[carboxylase] <=> AMP + Holo-[carboxylase] (R05145, EC 6.3.4.15). Catalysed by BirA family transcriptional regulator, biotin operon repressor / biotin---[acetyl-CoA-carboxylase] ligase: HTY61_05560.
  (S)-Ureidoglycolate <=> Urea. (S)-Ureidoglycolate <=> Glyoxylate + Urea (R00776, EC 4.3.2.3). Catalysed by ureidoglycolate lyase: HTY61_10165.
  Urea <=> HCO3-. Urea + 2 H2O <=> HCO3- + 2 Ammonia (R13420, EC 3.5.1.5). Catalysed by urease subunit alpha: ureC (HTY61_02655); urease subunit beta: HTY61_02665; urease subunit gamma: HTY61_02675.
  HCO3- <=> CO2. HCO3- + H+ <=> CO2 + H2O (R10092, EC 4.2.1.1). Catalysed by carbonic anhydrase: HTY61_17430.
  Maltose <=> D-Glucose. Maltose + H2O <=> 2 D-Glucose (R00028, EC 3.2.1.20). Catalysed by alpha-glucosidase: HTY61_13760.
  Maltose <=> D-Glucose. Amylose + n D-Glucose <=> n Maltose (R05196, EC 2.4.1.25). Catalysed by 4-alpha-glucanotransferase: malQ.
  4a-Hydroxytetrahydrobiopterin <=> Dihydrobiopterin. 4a-Hydroxytetrahydrobiopterin <=> Dihydrobiopterin + H2O (R04734, EC 4.2.1.96). Catalysed by 4a-hydroxytetrahydrobiopterin dehydratase: HTY61_16430.
  Tetrahydrobiopterin <=> 7,8-Dihydrobiopterin. Tetrahydrobiopterin + NADP+ <=> 7,8-Dihydrobiopterin + NADPH + H+ (R11765, EC 1.5.1.3). Catalysed by dihydrofolate reductase: HTY61_01655.
  L-Ornithine <=> L-Proline. L-Ornithine <=> L-Proline + Ammonia (R00671, EC 4.3.1.12). Catalysed by ornithine cyclodeaminase: HTY61_11105.
  Naringenin <=> Naringenin 7-O-beta-D-glucoside. Naringenin 7-O-beta-D-glucoside + H2O <=> Naringenin + beta-D-Glucose (R13081, EC 3.2.1.21). Catalysed by beta-glucosidase: HTY61_17520.
  (S)-4-Hydroxymandelonitrile <=> Dhurrin. Dhurrin + H2O <=> (S)-4-Hydroxymandelonitrile + beta-D-Glucose (R10035, EC 3.2.1.21). Catalysed by beta-glucosidase: HTY61_17520.
  Reduced FMN <=> Dimethylbenzimidazole. Reduced FMN + Oxygen <=> Dimethylbenzimidazole + D-Erythrose 4-phosphate + H2O (R09083, EC 1.13.11.79). Catalysed by 5,6-dimethylbenzimidazole synthase: bluB (HTY61_12580).
  2-Hydroxy-5-carboxymethylmuconate semialdehyde <=> 5-Carboxymethyl-2-hydroxymuconate. 2-Hydroxy-5-carboxymethylmuconate semialdehyde + NADP+ + H2O <=> 5-Carboxymethyl-2-hydroxymuconate + NADPH + H+ (R04419, EC 1.1.1.312). Catalysed by 2-hydroxy-4-carboxymuconate semialdehyde hemiacetal dehydrogenase: HTY61_00110.
  2-Hydroxyhepta-2,4-dienedioate <=> 2,4-Dihydroxyhept-2-enedioate. 2-Hydroxyhepta-2,4-dienedioate + H2O <=> 2,4-Dihydroxyhept-2-enedioate (R06897, EC 4.2.1.-). Catalysed by 2-oxo-hept-3-ene-1,7-dioate hydratase: hpaH (HTY61_18500).
  2-Oxohept-3-enedioate <=> 2,4-Dihydroxyhept-2-enedioate. 2-Oxohept-3-enedioate + H2O <=> 2,4-Dihydroxyhept-2-enedioate (R04132, EC 4.2.1.-). Catalysed by 2-oxo-hept-3-ene-1,7-dioate hydratase: hpaH.
  S-(Hydroxymethyl)glutathione <=> S-Formylglutathione. S-(Hydroxymethyl)glutathione + NAD+ <=> S-Formylglutathione + NADH + H+ (R06983, EC 1.1.1.284). Catalysed by S-(hydroxymethyl)glutathione dehydrogenase / alcohol dehydrogenase: HTY61_01025, HTY61_04505.
  S-Formylglutathione <=> Formate. S-Formylglutathione + H2O <=> Formate + Glutathione (R00527, EC 3.1.2.12). Catalysed by S-formylglutathione hydrolase: fghA (HTY61_04495).
  N-Methyl-L-glutamate <=> Formaldehyde. N-Methyl-L-glutamate + Acceptor + H2O <=> L-Glutamate + Formaldehyde + Reduced acceptor (R00609, EC 1.5.99.5). Catalysed by methylglutamate dehydrogenase subunit A: HTY61_02080; methylglutamate dehydrogenase subunit B: HTY61_02075; methylglutamate dehydrogenase subunit C: HTY61_02070; methylglutamate dehydrogenase subunit D: HTY61_02065.
  Molybdoenzyme molybdenum cofactor <=> Guanylyl molybdenum cofactor. Molybdoenzyme molybdenum cofactor + GTP <=> Guanylyl molybdenum cofactor + Diphosphate (R11581, EC 2.7.7.77). Catalysed by molybdenum cofactor guanylyltransferase: mobA (HTY61_03760).
  Ureidoacrylate <=> Aminoacrylate. Ureidoacrylate + H2O <=> Aminoacrylate + Carbamate (R09980, EC 3.5.1.110). Catalysed by ureidoacrylate peracid hydrolase: HTY61_11985.
  5-Oxoproline <=> L-Glutamate. ATP + 5-Oxoproline + 2 H2O <=> ADP + Orthophosphate + L-Glutamate (R00251, EC 3.5.2.9). Catalysed by 5-oxoprolinase (ATP-hydrolysing): HTY61_07845; 5-oxoprolinase (ATP-hydrolysing) subunit A: HTY61_07775.
  Propanoate <=> Propanoyl-CoA. ATP + Propanoate + CoA <=> AMP + Diphosphate + Propanoyl-CoA (R00925, EC 6.2.1.1, 6.2.1.17). Catalysed by acetyl-CoA synthetase: acs, HTY61_18075; propionyl-CoA synthetase: HTY61_19225.
  Propanoate <=> Propanoyl phosphate. ATP + Propanoate <=> ADP + Propanoyl phosphate (R01353, EC 2.7.2.1). Catalysed by acetate kinase: HTY61_03180.
  D-Tagatose 6-phosphate <=> D-Tagatose 1,6-bisphosphate. D-Tagatose 6-phosphate + ATP <=> D-Tagatose 1,6-bisphosphate + ADP (R03236, EC 2.7.1.11). Catalysed by 6-phosphofructokinase 2: HTY61_06570; ATP-dependent phosphofructokinase / diphosphate-dependent phosphofructokinase: HTY61_01145.
  D-Tagatose 1,6-bisphosphate <=> D-Glyceraldehyde 3-phosphate. D-Tagatose 1,6-bisphosphate <=> Glycerone phosphate + D-Glyceraldehyde 3-phosphate (R01069, EC 4.1.2.40). Catalysed by tagatose 1,6-diphosphate aldolase: HTY61_17275.
  D-Tagatose 6-phosphate <=> D-Tagatose 1,6-bisphosphate. CTP + D-Tagatose 6-phosphate <=> CDP + D-Tagatose 1,6-bisphosphate (R03237, EC 2.7.1.11). Catalysed by 6-phosphofructokinase 2: HTY61_06570.
  D-Tagatose 6-phosphate <=> D-Tagatose 1,6-bisphosphate. UTP + D-Tagatose 6-phosphate <=> UDP + D-Tagatose 1,6-bisphosphate (R03238, EC 2.7.1.11). Catalysed by 6-phosphofructokinase 2: HTY61_06570.
  D-Tagatose 6-phosphate <=> D-Tagatose 1,6-bisphosphate. ITP + D-Tagatose 6-phosphate <=> IDP + D-Tagatose 1,6-bisphosphate (R03239, EC 2.7.1.11). Catalysed by 6-phosphofructokinase 2: HTY61_06570.
  myo-Inositol 4-phosphate <=> myo-Inositol. myo-Inositol 4-phosphate + H2O <=> myo-Inositol + Orthophosphate (R01186, EC 3.1.3.25). Catalysed by myo-inositol-1(or 4)-monophosphatase: HTY61_01195, HTY61_03605, HTY61_12440, HTY61_19110.
  4-Aminobutyraldehyde <=> 4-Aminobutanoate. 4-Aminobutyraldehyde + NADP+ + H2O <=> 4-Aminobutanoate + NADPH + H+ (R01986, EC 1.2.1.3). Catalysed by aldehyde dehydrogenase (NAD+): HTY61_05285, HTY61_07475, HTY61_08405, HTY61_12915, HTY61_14255.
  4-Aminobutyraldehyde <=> 4-Aminobutanoate. 4-Aminobutyraldehyde + NAD+ + H2O <=> 4-Aminobutanoate + NADH + H+ (R02549, EC 1.2.1.3). Catalysed by aldehyde dehydrogenase (NAD+): HTY61_05285, HTY61_07475, HTY61_08405, HTY61_12915, HTY61_14255.
  Putrescine <=> 4-Aminobutyraldehyde. Putrescine + Pyruvate <=> 4-Aminobutyraldehyde + L-Alanine (R08714, EC 2.6.1.113). Catalysed by putrescine---pyruvate transaminase: HTY61_02345.
  Carboxyspermidine <=> Spermidine. Carboxyspermidine <=> Spermidine + CO2 (R09081, EC 4.1.1.96). Catalysed by carboxynorspermidine decarboxylase: HTY61_09095.
  3,4-Dihydroxymandelaldehyde <=> 3,4-Dihydroxyphenylethyleneglycol. 3,4-Dihydroxyphenylethyleneglycol + NAD+ <=> 3,4-Dihydroxymandelaldehyde + NADH + H+ (R04880, EC 1.1.1.1). Catalysed by S-(hydroxymethyl)glutathione dehydrogenase / alcohol dehydrogenase: HTY61_01025, HTY61_04505.
  Creatine <=> Sarcosine. Creatine + H2O <=> Sarcosine + Urea (R01566, EC 3.5.3.3). Catalysed by creatinase: HTY61_00085.
  Creatinine <=> Creatine. Creatinine + H2O <=> Creatine (R01884, EC 3.5.2.10). Catalysed by creatinine amidohydrolase: HTY61_18615.
  Creatinine <=> N-Methylhydantoin. Creatinine + H2O <=> N-Methylhydantoin + Ammonia (R02922, EC 3.5.4.21). Catalysed by cytosine/creatinine deaminase: HTY61_01225.
  N-Methylhydantoin <=> N-Carbamoylsarcosine. ATP + N-Methylhydantoin + 2 H2O <=> ADP + Orthophosphate + N-Carbamoylsarcosine (R03187, EC 3.5.2.14). Catalysed by N-methylhydantoinase A: HTY61_07220, HTY61_12040; N-methylhydantoinase B: HTY61_07190, HTY61_07215, HTY61_12035.
  L-Glutamate 5-semialdehyde <=> L-Glutamate. L-Glutamate 5-semialdehyde + NAD+ + H2O <=> L-Glutamate + NADH + H+ (R00245, EC 1.2.1.88). Catalysed by RHH-type transcriptional regulator, proline utilization regulon repressor / proline dehydrogenase / delta 1-pyrroline-5-carboxylate dehydrogenase: putA.
  3'-Phosphoadenylyl sulfate <=> Adenylyl sulfate. 3'-Phosphoadenylyl sulfate + H2O <=> Adenylyl sulfate + Orthophosphate (R00508, EC 3.1.3.7). Catalysed by 3'(2'), 5'-bisphosphate nucleotidase: cysQ (HTY61_10030).
  Parapyruvate <=> Pyruvate. Parapyruvate <=> 2 Pyruvate (R00008, EC 4.1.3.17). Catalysed by 4-hydroxy-4-methyl-2-oxoglutarate aldolase: HTY61_00485, HTY61_05165.
  Galactitol <=> D-Tagatose. Galactitol + NAD+ <=> D-Tagatose + NADH + H+ (R02928, EC 1.1.1.16). Catalysed by galactitol 2-dehydrogenase / sorbitol dehydrogenase: HTY61_12195.
  D-Galactose <=> D-Galactono-1,4-lactone. D-Galactose + NAD+ <=> D-Galactono-1,4-lactone + NADH + H+ (R01094, EC 1.1.1.48). Catalysed by D-galactose 1-dehydrogenase: HTY61_17220; galactose dehydrogenase: HTY61_08730.
  D-Galactose <=> D-Galactono-1,4-lactone. D-Galactose + NADP+ <=> D-Galactono-1,4-lactone + NADPH + H+ (R01097, EC 1.1.1.120, 1.1.1.48). Catalysed by D-galactose 1-dehydrogenase: HTY61_17220; galactose dehydrogenase: HTY61_08730.
  Raffinose <=> Sucrose. Raffinose + H2O <=> D-Galactose + Sucrose (R01103, EC 3.2.1.22). Catalysed by alpha-galactosidase: HTY61_08725.
  Melibiose <=> D-Glucose. Melibiose + H2O <=> D-Galactose + D-Glucose (R01101, EC 3.2.1.22). Catalysed by alpha-galactosidase: HTY61_08725.
  D-Gal alpha 1->6D-Gal alpha 1->6D-Glucose <=> D-Galactose. D-Gal alpha 1->6D-Gal alpha 1->6D-Glucose + H2O <=> D-Galactose + Melibiose (R05549, EC 3.2.1.22). Catalysed by alpha-galactosidase: HTY61_08725.
  Raffinose <=> Stachyose. Stachyose + H2O <=> Raffinose + D-Galactose (R03634, EC 3.2.1.22). Catalysed by alpha-galactosidase: HTY61_08725.
  sn-Glycerol 3-phosphate <=> Glycerone phosphate. sn-Glycerol 3-phosphate + NAD+ <=> Glycerone phosphate + NADH + H+ (R00842, EC 1.1.1.94). Catalysed by glycerol-3-phosphate dehydrogenase (NAD(P)+): HTY61_16225.
  sn-Glycerol 3-phosphate <=> Glycerone phosphate. sn-Glycerol 3-phosphate + NADP+ <=> Glycerone phosphate + NADPH + H+ (R00844, EC 1.1.1.94). Catalysed by glycerol-3-phosphate dehydrogenase (NAD(P)+): HTY61_16225.
  sn-Glycerol 3-phosphate <=> Glycerol. ATP + Glycerol <=> ADP + sn-Glycerol 3-phosphate (R00847, EC 2.7.1.30). Catalysed by glycerol kinase: glpK (HTY61_02610), HTY61_11565.
  sn-Glycerol 3-phosphate <=> Glycerone phosphate. sn-Glycerol 3-phosphate + FAD <=> Glycerone phosphate + FADH2 (R00848, EC 1.1.5.3). Catalysed by glycerol-3-phosphate dehydrogenase: glpD (HTY61_04095), glpD (HTY61_09010).
  sn-Glycerol 3-phosphate <=> 1-Acyl-sn-glycerol 3-phosphate. Acyl phosphate + sn-Glycerol 3-phosphate <=> 1-Acyl-sn-glycerol 3-phosphate + Orthophosphate (R12241, EC 2.3.1.275). Catalysed by acyl phosphate:glycerol-3-phosphate acyltransferase: plsY (HTY61_05680).
  1,2-Diacyl-sn-glycerol <=> Phosphatidate. ATP + 1,2-Diacyl-sn-glycerol <=> ADP + Phosphatidate (R02240, EC 2.7.1.107). Catalysed by diacylglycerol kinase (ATP): HTY61_13915.
  Lactosylceramide <=> Globotriaosylceramide. H2O + Globotriaosylceramide <=> D-Galactose + Lactosylceramide (R05961, EC 3.2.1.22). Catalysed by alpha-galactosidase: HTY61_08725.
  5-Dehydro-4-deoxy-D-glucuronate <=> (4S)-4,6-Dihydroxy-2,5-dioxohexanoate (R04383, EC 5.3.1.17). Catalysed by 4-deoxy-L-threo-5-hexosulose-uronate ketol-isomerase: kduI (HTY61_08820).
  4-Deoxy-L-threo-hex-4-enopyranuronate <=> 5-Dehydro-4-deoxy-D-glucuronate (R13196, EC 4.2.99.25). Catalysed by unsaturated pyranuronate lyase: HTY61_08815.
  CDP-diacylglycerol <=> Phosphatidylglycerophosphate. CDP-diacylglycerol + sn-Glycerol 3-phosphate <=> CMP + Phosphatidylglycerophosphate (R01801, EC 2.7.8.5). Catalysed by CDP-diacylglycerol---glycerol-3-phosphate 3-phosphatidyltransferase: pgsA (HTY61_08040).
  CDP-diacylglycerol + Phosphatidylglycerol <=> Cardiolipin. Phosphatidylglycerol + CDP-diacylglycerol <=> Cardiolipin + CMP (R02030, EC 2.7.8.41). Catalysed by cardiolipin synthase (CMP-forming): HTY61_07975.
  D-Glucose 6-phosphate <=> D-Glucose. ATP + D-Glucose <=> ADP + D-Glucose 6-phosphate (R00299, EC 2.7.1.2). Catalysed by glucokinase: glk, HTY61_15600.
  D-Glucose 6-phosphate <=> D-Fructose 6-phosphate (R00771, EC 5.3.1.9). Catalysed by glucose-6-phosphate isomerase: pgi.
  D-Ornithine <=> 5-Amino-2-oxopentanoic acid. D-Ornithine + 2-Oxo acid <=> 5-Amino-2-oxopentanoic acid + D-Amino acid (R02459, EC 2.6.1.21). Catalysed by D-alanine transaminase: HTY61_06735.
  Glutathione <=> Cys-Gly. Glutathione + H2O <=> Cys-Gly + L-Glutamate (R00494, EC 3.4.19.13). Catalysed by gamma-glutamyltranspeptidase / glutathione hydrolase: ggt (HTY61_03080).
  Cys-Gly <=> Glycine + L-Cysteine. Cys-Gly + H2O <=> L-Cysteine + Glycine (R00899, EC 3.4.11.1, 3.4.11.2). Catalysed by leucyl aminopeptidase: HTY61_08095, HTY61_13855; aminopeptidase N: pepN (HTY61_09185).
  Glutathione <=> (5-L-Glutamyl)-L-amino acid. Glutathione + L-Amino acid <=> Cys-Gly + (5-L-Glutamyl)-L-amino acid (R01262, EC 2.3.2.2). Catalysed by gamma-glutamyltranspeptidase / glutathione hydrolase: ggt.
  Glutathione <=> R-S-Glutathione. RX + Glutathione <=> Halide + R-S-Glutathione (R03522, EC 2.5.1.18). Catalysed by glutathione S-transferase: HTY61_00270, HTY61_08015, HTY61_09580, HTY61_15335.
  R-S-Glutathione <=> R-S-Cysteinylglycine. R-S-Glutathione + H2O <=> R-S-Cysteinylglycine + L-Glutamate (R03916, EC 2.3.2.2). Catalysed by gamma-glutamyltranspeptidase / glutathione hydrolase: ggt.
  R-S-Cysteinylglycine <=> S-Substituted L-cysteine. R-S-Cysteinylglycine + H2O <=> S-Substituted L-cysteine + Glycine (R04951, EC 3.4.11.1, 3.4.11.2). Catalysed by leucyl aminopeptidase: HTY61_08095, HTY61_13855; aminopeptidase N: pepN.
  Glutathione disulfide <=> Glutathione. 2 Glutathione + NADP+ <=> Glutathione disulfide + NADPH + H+ (R00115, EC 1.8.1.7). Catalysed by glutathione reductase (NADPH): gor (HTY61_03815).
  Glutathione <=> 5-Oxoproline + Cys-Gly. Glutathione <=> Cys-Gly + 5-Oxoproline (R11861, EC 4.3.2.7). Catalysed by glutathione-specific gamma-glutamylcyclotransferase: HTY61_17595.
  Glutathione disulfide <=> Glutathione. 2 Glutathione + ROOH <=> Glutathione disulfide + H2O + ROH (R12578, EC 1.11.1.27). Catalysed by glutaredoxin/glutathione-dependent peroxiredoxin: HTY61_10615.
  (R)-2,3-Dihydroxypropane-1-sulfonate <=> (2R)-3-Sulfolactate. (R)-2,3-Dihydroxypropane-1-sulfonate + 2 NAD+ + H2O <=> (2R)-3-Sulfolactate + 2 NADH + 2 H+ (R09545, EC 1.1.1.308). Catalysed by sulfopropanediol 3-dehydrogenase: hisD (HTY61_12010).

This pathway is Metabolic pathways - Oricola thermophila.
KEGG pathway orm01100
